Arachidonic acid metabolism in Lactobacillus rhamnosus (strain ATCC 53103 / GG)
Subsystem of Path2Models BMID000000142530, a genome-scale metabolic model of Lactobacillus rhamnosus (strain ATCC 53103 / GG). It holds 2 reactions and 1 gene.
The model assigns no subsystems; reactions are grouped by the KEGG pathway of their KEGG reaction, so a group may be only a fragment of its pathway. Arrows are two-way because the pipeline did not curate directions.

reaction | equation | compartment | EC | gene rule | PMID
MNXR17089_i: Glutathione: 15-HPETE oxidoreductase | 15(S)-HPETE(1-) + 2 glutathione <-> glutathione disulfide(2-) + H2O + 15(S)-HETE(1-) | intracellular | 1.11.1.9 | LRHM_0814 | -
MNXR60350_i: Glutathione: 5-HPETE oxidoreductase | 2 glutathione + 5(S)-HPTE <-> glutathione disulfide(2-) + H2O + 5-hydroxy-6E,8Z,11Z,14Z-icosatetraenoate | intracellular | 1.11.1.9 | LRHM_0814 | -